AGORA2 Escherichia coli FDA507: Reactions with no subsystem
Organism: Escherichia coli FDA507
39 reactions and 21 genes.

1. ATP synthase (four protons for one ATP), periplasmatic (ATPS4pp)
   ADP [cytosol] + 4 proton [periplasm] + hydrogenphosphate [cytosol] => ATP [cytosol] + Water [cytosol] + 3 proton [cytosol]

2. cytochrome oxidase bd (ubiquinol-8: 2 protons), periplasmatic (CYTBDpp)
   2 proton [cytosol] + 0.5 O2 [cytosol] + Ubiquinol-8 [cytosol] => Water [cytosol] + 2 proton [periplasm] + Ubiquinone-8 [cytosol]

3. formate dehydrogenase (quinone-8: 2 protons), periplasmatic (FDH2pp)
   Formate [cytosol] + 3 proton [cytosol] + Ubiquinone-8 [cytosol] => Carbon dioxide [cytosol] + 2 proton [periplasm] + Ubiquinol-8 [cytosol]

4. FMNH2-dependent monooxygenase (FDMO), EC 1.14.14.5
   Reduced FMN + Isethionic acid + O2 => FMN + glycolaldehyde + Water + proton + Sulfite  (cytosol)
   Genes: BD37_RS19895 or WP_000055981.1

5. FMNH2-dependent monooxygenase (methanesulfonate) (FDMO2), EC 1.14.14.34, 1.14.14.5, 1.14.14.
   Reduced FMN + methanesulfonate + O2 => formaldehyde + FMN + Water + proton + Sulfite  (cytosol)
   Genes: BD37_RS19895 or WP_000055981.1

6. FMNH2-dependent monooxygenase (ethanesulfonate) (FDMO3)
   ethanesulfonate + Reduced FMN + O2 => Acetaldehyde + FMN + Water + proton + Sulfite  (cytosol)
   Genes: BD37_RS19895 or WP_000055981.1

7. FMNH2-dependent monooxygenase (butanesulfonate) (FDMO4), EC 1.14.14.5
   butanesulfonate + Reduced FMN + O2 => Butanal + FMN + Water + proton + Sulfite  (cytosol)
   Genes: BD37_RS19895 or WP_000055981.1

8. FMN-dependent monooxygenase (hexanesulfonate) (FDMO5)
   Reduced FMN + hexanesulfonate + O2 => FMN + Water + proton + hexanal + Sulfite  (cytosol)
   Genes: WP_000055981.1 or BD37_RS19895

9. FMNH2-dependent monooxygenase (sulfoacetate) (FDMO6)
   Reduced FMN + O2 + sulfoacetate => FMN + glyoxylate + Water + proton + Sulfite  (cytosol)
   Genes: BD37_RS19895 or WP_000055981.1

10. Fe2 NAD oxidoreductase (FE2DH)
   2 Fe2+ + proton + Nicotinamide adenine dinucleotide <=> 2 Fe3+ + Nicotinamide adenine dinucleotide - reduced  (cytosol)
   Genes: BD37_RS20535

11. bio1
   0.0030965 10-Formyltetrahydrofolate + 0.0030965 2-Demethylmenaquinone 8 + 0.0030965 5-Methyltetrahydrofolate + 0.0030965 acyl carrier protein + 0.025011 Peptidoglycan polymer (n subunits) + 0.0030965 Adenosylcobalamin + 0.42793 L-alanine + 0.0030965 S-Adenosyl-L-methionine + 0.2467 L-arginine + 0.20083 L-asparagine + 0.20083 L-aspartate + 40.1102 ATP + 0.0030965 calcium(2+) + 0.0030965 Chloride + 0.010648 cardiolipin (tetraoctadecanoyl, n-C18:0) + 0.010648 cardiolipin (14-methyl-hexadecanoyl, anteiso-C17) + 0.010648 cardiolipin (15-methyl-hexadecanoyl, iso-C17) + 0.0030965 Coenzyme A + 0.0030965 Co2+ + 0.025011 core oligosaccharide lipid A + 0.084104 CTP + 0.0030965 Cu2+ + 0.076147 L-cysteine + 0.015925 dATP + 0.016117 dCTP + 0.016117 dGTP + DNA replication + 0.02504 dTDP-L-rhamnose + 0.015925 dTTP + 0.0030965 Flavin adenine dinucleotide oxidized + 0.0030965 Fe2+ + 0.0030965 Fe3+ + 0.21909 L-glutamine + 0.21909 L-glutamate + 0.50987 Glycine + 0.0030965 Reduced glutathione + 0.13541 GTP + 35.5403 Water + 0.079264 L-histidine + 0.2418 L-isoleucine + 0.0030965 potassium + 0.02504 KDO(2)-lipid IV(A) with laurate + 0.37539 L-leucine + 0.28544 L-lysine + 0.1278 L-methionine + 0.0030965 magnesium + 0.0030965 Mn2+ + 0.0030965 Menaquinone 8 + 0.0030965 Nicotinamide adenine dinucleotide + 0.0030965 Nicotinamide adenine dinucleotide phosphate + 0.010648 phosphatidylethanolamine (dioctadecanoyl, n-C18:0) + 0.010648 Phosphatidylethanolamine (14-methyl-hexadecanoyl, anteiso-C17) + 0.010648 Phosphatidylethanolamine (15-methyl-hexadecanoyl, iso-C17) + 0.010648 Phosphatidylglycerol (dioctadecanoyl, n-C18:0) + 0.010648 Phosphatidylglycerol (14-methyl-hexadecanoyl, anteiso-C17) + 0.010648 Phosphatidylglycerol (15-methyl-hexadecanoyl, iso-C17) + 0.15452 L-phenylalanine + 0.0030965 Protoheme + 0.18435 L-proline + Protein biosynthesis + 0.0030965 Putrescine + 0.0030965 Pyridoxal 5-phosphate + 0.0030965 Ubiquinone-8 + 0.0030965 Riboflavin + RNA transcription + 0.17946 L-serine + 0.0030965 Siroheme + 0.0030965 sulfate + 0.0030965 Spermidine + 0.0030965 5,6,7,8-Tetrahydrofolate + 0.0030965 Thiamine diphosphate + 0.21107 L-threonine + 0.047202 L-tryptophan + 0.12068 L-tyrosine + 0.025011 Undecaprenyl diphosphate + 0.090832 UTP + 0.35223 L-valine + 0.0030965 Zinc => 0.025011 Peptidoglycan polymer (n-1 subunits) + 40 ADP + 0.0030965 apoprotein + Produced biomass + 0.0030965 Cobinamide + 0.0030965 5,6-Dimethylbenzimidazole + 40 proton + 39.9969 hydrogenphosphate + 0.4846 Diphosphate  (cytosol)

12. flavin reductase (NAD) (FLVRx), EC 1.5.1.36, 1.5.1.41
   proton + Nicotinamide adenine dinucleotide - reduced + Riboflavin => Nicotinamide adenine dinucleotide + Reduced riboflavin  (cytosol)
   Genes: BD37_RS22050

13. frdo (FRDO), EC 1.18.1.2
   Reduced ferredoxin + Nicotinamide adenine dinucleotide phosphate => Oxidized ferredoxin + proton + Nicotinamide adenine dinucleotide phosphate - reduced  (cytosol)
   Genes: WP_001287046.1 or WP_000796310.1 or BD37_RS02345

14. hydrogen:ferredoxin oxidoreductase (HYD4), EC 1.12.7.2
   Reduced ferredoxin => Oxidized ferredoxin + Hydrogen  (cytosol)

15. hydrogenase (ubiquinone-8: 2 protons), periplasmatic (HYD1pp)
   Hydrogen [cytosol] + 2 proton [cytosol] + Ubiquinone-8 [cytosol] => 2 proton [periplasm] + Ubiquinol-8 [cytosol]

16. Hydrogenase (menaquinone8: 2 protons), periplasmatic (HYD2pp)
   Hydrogen [cytosol] + 2 proton [cytosol] + Menaquinone 8 [cytosol] => 2 proton [periplasm] + Menaquinol 8 [cytosol]

17. Cytochrome oxidase, proton pump (Menaquinol), periplasmatic (CYOmqpp)
   4 proton [cytosol] + Menaquinol 8 [cytosol] + 0.5 O2 [cytosol] => Water [cytosol] + 4 proton [periplasm] + Menaquinone 8 [cytosol]

18. NADH dehydrogenase (menaquinone-8 & 0 protons) (NADH10), EC 1.6.5.3
   proton + Menaquinone 8 + Nicotinamide adenine dinucleotide - reduced => Menaquinol 8 + Nicotinamide adenine dinucleotide  (cytosol)
   Genes: BD37_RS18040 or WP_001301763.1

19. cytochrome oxidase bd (menaquinol-8: 2 protons), periplasmatic (CYTBD2pp)
   2 proton [cytosol] + Menaquinol 8 [cytosol] + 0.5 O2 [cytosol] => Water [cytosol] + 2 proton [periplasm] + Menaquinone 8 [cytosol]

20. Dimethyl sulfoxide reductase (Menaquinol 8) (DMSOR1), EC 1.8.5.3
   Dimethyl sulfoxide + Menaquinol 8 => Dimethyl sulfide + Water + Menaquinone 8  (cytosol)
   Genes: (BD37_RS20090 or BD37_RS09330) and (BD37_RS20085 or BD37_RS09335) and (BD37_RS20080 or BD37_RS09340)

21. Dimethyl sulfoxide reductase (Menaquinol), periplasmatic (DMSORmqpp)
   Dimethyl sulfoxide [periplasm] + Menaquinol 8 [cytosol] => Dimethyl sulfide [periplasm] + Water [periplasm] + Menaquinone 8 [cytosol]

22. Ammonia-forming cytochrome c nitrite reductase, periplasmic (Menaquinol), periplasmatic (NO2rPmqpp)
   2 proton [periplasm] + 3 Menaquinol 8 [cytosol] + Nitrite [periplasm] => 2 Water [periplasm] + 3 Menaquinone 8 [cytosol] + Ammonium [periplasm]

23. Nitrate reductase (Menaquinol-8), periplasmatic (NO3R2pp)
   2 proton [cytosol] + Menaquinol 8 [cytosol] + Nitrate [cytosol] => Water [cytosol] + 2 proton [periplasm] + Menaquinone 8 [cytosol] + Nitrite [cytosol]

24. Cytochrome c nitrite reductase (NTRIR5), EC 1.7.2.2
   6 Ferricytochrome c + 2 Water + Ammonium <=> 6 Ferrocytochrome C + 8 proton + Nitrite  (cytosol)
   Genes: BD37_RS01605

25. Respiratory nitrate reductase, periplasmic (Menaquinol), periplasmatic (NO3rPmqpp)
   Menaquinol 8 [cytosol] + Nitrate [periplasm] => Water [periplasm] + Menaquinone 8 [cytosol] + Nitrite [periplasm]

26. Ammonia-forming cytochrome c nitrite reductase, periplasmic (Ubiquinol), periplasmatic (NO2rPuqpp)
   2 proton [periplasm] + Nitrite [periplasm] + 3 Ubiquinol-8 [cytosol] => 2 Water [periplasm] + Ammonium [periplasm] + 3 Ubiquinone-8 [cytosol]

27. Trimethylamine N-oxide reductase (menaquinol 8) (TMAOR1), EC 1.6.6.9
   proton + Menaquinol 8 + Trimethylamine N-oxide => Water + Menaquinone 8 + trimethylamine  (cytosol)
   Genes: (BD37_RS09330 or BD37_RS20090) and (BD37_RS20080 or BD37_RS09340) and (BD37_RS20085 or BD37_RS09335)

28. Trimethylamine N-oxide reductase menaquinol 8 (extracellular) irreversible, periplasmatic (TMAOR1epp)
   proton [periplasm] + Menaquinol 8 [cytosol] + Trimethylamine N-oxide [periplasm] => Water [periplasm] + Menaquinone 8 [cytosol] + trimethylamine [periplasm]

29. Trimethylamine N-oxide reductase demethylmenaquinol 8 (extracellular), periplasmatic (TMAOR2epp)
   2-Demethylmenaquinol 8 [cytosol] + proton [periplasm] + Trimethylamine N-oxide [periplasm] <=> 2-Demethylmenaquinone 8 [cytosol] + Water [periplasm] + trimethylamine [periplasm]

30. Hydrogenase (Demethylmenaquinone-8: 2 protons) (HYD3), EC 1.12.99.6
   2-Demethylmenaquinone 8 + Hydrogen => 2-Demethylmenaquinol 8  (cytosol)
   Genes: (BD37_RS07050 or BD37_RS19355) and (BD37_RS07065 or BD37_RS19350)

31. Dimethyl sulfoxide reductase (Demethylmenaquinol 8) (DMSOR2), EC 1.8.5.3
   2-Demethylmenaquinol 8 + Dimethyl sulfoxide => 2-Demethylmenaquinone 8 + Dimethyl sulfide + Water  (cytosol)
   Genes: (BD37_RS09330 or BD37_RS20090) and (BD37_RS20085 or BD37_RS09335) and (BD37_RS20080 or BD37_RS09340)

32. NADH dehydrogenase (demethylmenaquinone-8 & 0 protons) (NADH9), EC 1.6.5.3
   2-Demethylmenaquinone 8 + proton + Nicotinamide adenine dinucleotide - reduced => 2-Demethylmenaquinol 8 + Nicotinamide adenine dinucleotide  (cytosol)
   Genes: BD37_RS18040 or WP_001301763.1

33. Dimethyl sulfoxide reductase (2-demethylmenaquinone), periplasmatic (DMSORdmqpp)
   2-Demethylmenaquinol 8 [cytosol] + Dimethyl sulfoxide [periplasm] => 2-Demethylmenaquinone 8 [cytosol] + Dimethyl sulfide [periplasm] + Water [periplasm]

34. Trimethylamine N-oxide reductase (demethylmenaquinol 8) (TMAOR2), EC 1.6.6.9
   2-Demethylmenaquinol 8 + proton + Trimethylamine N-oxide => 2-Demethylmenaquinone 8 + Water + trimethylamine  (cytosol)
   Genes: (BD37_RS09330 or BD37_RS20090) and (BD37_RS20080 or BD37_RS09340) and (BD37_RS09335 or BD37_RS20085)

35. NADH dehydrogenase (ubiquinone-8 ) (NADH5), EC 1.6.5.3
   proton + Nicotinamide adenine dinucleotide - reduced + Ubiquinone-8 => Nicotinamide adenine dinucleotide + Ubiquinol-8  (cytosol)
   Genes: BD37_RS18040 or WP_001301763.1

36. NADH dehydrogenase (ubiquinone-8 & 3.5 protons), periplasmatic (NADH6pp)
   4.5 proton [cytosol] + Nicotinamide adenine dinucleotide - reduced [cytosol] + Ubiquinone-8 [cytosol] => 3.5 proton [periplasm] + Nicotinamide adenine dinucleotide [cytosol] + Ubiquinol-8 [cytosol]

37. Nitrate reductase (Ubiquinol-8), periplasmatic (NO3R1pp)
   2 proton [cytosol] + Nitrate [cytosol] + Ubiquinol-8 [cytosol] => Water [cytosol] + 2 proton [periplasm] + Nitrite [cytosol] + Ubiquinone-8 [cytosol]

38. Respiratory nitrate reductase, periplasmic (Ubiquinol), periplasmatic (NO3rPuqpp)
   Nitrate [periplasm] + Ubiquinol-8 [cytosol] => Water [periplasm] + Nitrite [periplasm] + Ubiquinone-8 [cytosol]

39. sn-glycerol 3-phosphate:quinone oxidoreductase (SNG3PQOR)
   Glycerol 3-phosphate + Chinone <=> Dihydroxyacetone phosphate + Hydroquinone  (cytosol)
   Genes: WP_000448121.1

Genes: BD37_RS20090, BD37_RS09330, BD37_RS20085, BD37_RS09335, BD37_RS20080, BD37_RS09340, BD37_RS19895, WP_000055981.1, BD37_RS20535, BD37_RS22050, WP_001287046.1, WP_000796310.1, BD37_RS02345, BD37_RS07050, BD37_RS19355, BD37_RS07065, BD37_RS19350, BD37_RS18040, WP_001301763.1, BD37_RS01605, WP_000448121.1